KBase model GCF_000009125.1: Pyrimidine metabolism
Organism: Ralstonia pseudosolanacearum GMI1000
36 reactions and 34 genes.
The model file names no subsystems; reactions are grouped by the subsystem or pathway that their identifiers have in BiGG, VMH, KEGG or MetaCyc, so a group may be only a fragment of its pathway.

- ATP + CMP + H+ ⇌ ADP + CDP in the cytosol. ATP:CMP phosphotransferase (EC 2.7.4.14, 2.7.4.25), encoded by RS_RS04515.
- CDP + trdrd → H2O + dCDP + trdox in the cytosol. 2'-Deoxycytidine diphosphate:oxidized-thioredoxin 2'-oxidoreductase (EC 1.17.4.1), encoded by RS_RS14020 or RS_RS14025.
- ATP + dCDP ⇌ ADP + dCTP in the cytosol. ATP:dCDP phosphotransferase (EC 2.7.4.6), encoded by RS_RS06065.
- H2O + H+ + dCTP → NH3 + dUTP in the cytosol. dCTP aminohydrolase (EC 3.5.4.13), encoded by RS_RS11880.
- ATP + dUDP ⇌ ADP + dUTP in the cytosol. ATP:dUDP phosphotransferase (EC 2.7.4.6), encoded by RS_RS06065.
- H2O + dUTP → PPi + 2 H+ + dUMP in the cytosol. dUTP nucleotidohydrolase (EC 3.6.1.19, 3.6.1.23), encoded by RS_RS12365.
- H2O + dUMP → Phosphate + Deoxyuridine in the cytosol. 2'-Deoxyuridine 5'-monophosphate phosphohydrolase (EC 3.1.3.5), encoded by RS_RS06030.
- Phosphate + Deoxyuridine ⇌ Uracil + deoxyribose-1-phosphate in the cytosol. deoxyuridine:orthophosphate 2-deoxy-D-ribosyltransferase (EC 2.4.2.1, 2.4.2.23, 2.4.2.3), encoded by RS_RS06890.
- Uracil + ribose-5-phosphate → H2O + Pseudouridine 5'-phosphate in the cytosol. uracil hydro-lyase (adding D-ribose 5-phosphate;pseudouridine-5'-phosphate-forming) (EC 3.2.-.-, 4.2.1.70), encoded by (RS_RS06470 and RS_RS07030 and RS_RS09975) or (RS_RS06445 and RS_RS05155 and RS_RS03390 and RS_RS08205).
- Uracil + PRPP → PPi + H+ + UMP in the cytosol. UMP:diphosphate phospho-alpha-D-ribosyltransferase (EC 2.4.2.9), encoded by RS_RS03405 and RS_RS10980.
- ATP + H+ + UMP → ADP + UDP in the cytosol. ATP:UMP phosphotransferase (EC 2.7.4.14, 2.7.4.22, 2.7.4.4), no gene assigned.
- Phosphate + Thymidine ⇌ Thymine + deoxyribose-1-phosphate in the cytosol. thymidine:phosphate deoxy-alpha-D-ribosyltransferase (EC 2.4.2.2, 2.4.2.4), encoded by RS_RS01010.
- 5-10-Methylenetetrahydrofolate + dUMP → dTMP + Dihydrofolate in the cytosol. 5,10-Methylenetetrahydrofolate:dUMP C-methyltransferase (EC 2.1.1.45), encoded by RS_RS04710.
- ATP + H+ + dTMP ⇌ ADP + dTDP in the cytosol. ATP:dTMP phosphotransferase (EC 2.7.4.12, 2.7.4.13, 2.7.4.9), encoded by RS_RS09005.
- ATP + dTDP ⇌ ADP + TTP in the cytosol. ATP:dTDP phosphotransferase (EC 2.7.4.6), encoded by RS_RS06065.
- ATP + H+ + dCMP ⇌ ADP + dCDP in the cytosol. ATP:dCMP phosphotransferase (EC 2.7.4.14, 2.7.4.25), encoded by RS_RS04515.
- NADPH + H+ + trdox ⇌ NADP + trdrd in the cytosol. NADPH:oxidized-thioredoxin oxidoreductase (EC 1.6.4.5, 1.8.1.9), encoded by RS_RS11755 and RS_RS05670.
- CTP + trdrd → H2O + dCTP + trdox in the cytosol. 2'-Deoxyuridine 5'-triphosphate:oxydized-thioredoxin 2'-oxidoreductase (EC 1.17.4.2), encoded by RS_RS21760.
- UTP + trdrd → H2O + dUTP + trdox in the cytosol. 2'-Deoxyuridine 5'-triphosphate:oxydized-thioredoxin 2'-oxidoreductase (EC 1.17.4.2), encoded by RS_RS21760.
- UDP + trdrd → H2O + dUDP + trdox in the cytosol. 2'-Deoxyuridine 5'-diphosphate:oxidized-thioredoxin 2'-oxidoreductase (EC 1.17.4.1), encoded by RS_RS14020 or RS_RS14025.
- ATP + CDP ⇌ ADP + CTP in the cytosol. ATP:CDP phosphotransferase (EC 2.7.4.6), encoded by RS_RS06065.
- ATP + NH3 + UTP ⇌ ADP + Phosphate + CTP + 2 H+ in the cytosol. UTP:ammonia ligase(ADP-forming) (EC 6.3.4.2), encoded by RS_RS05605.
- H2O + CTP + H+ → NH3 + UTP in the cytosol. CTP aminohydrolase (EC 3.5.4.13), encoded by RS_RS11880.
- H2O + ATP + L-Glutamine + UTP → ADP + Phosphate + L-Glutamate + CTP + 2 H+ in the cytosol. UTP:L-glutamine amido-ligase (ADP-forming) (EC 6.3.4.2), encoded by RS_RS05605.
- ATP + UDP ⇌ ADP + UTP in the cytosol. ATP:UDP phosphotransferase (EC 2.7.4.6), encoded by RS_RS06065.
- H2O + H+ + Cytosine → NH3 + Uracil in the cytosol. Cytosine aminohydrolase (EC 3.5.4.1), encoded by RS_RS08030.
- PRPP + Orotate → PPi + H+ + Orotidylic acid in the cytosol. Orotidine-5'-phosphate:diphosphate phospho-alpha-D-ribosyl-transferase (EC 2.4.2.10), encoded by RS_RS00685.
- H+ + Orotidylic acid → CO2 + UMP in the cytosol. orotidine-5'-phosphate carboxy-lyase (UMP-forming) (EC 4.1.1.23), encoded by RS_RS13870.
- H2O + S-Dihydroorotate ⇌ H+ + N-Carbamoyl-L-aspartate in the cytosol. (S)-Dihydroorotate amidohydrolase (EC 3.5.2.3), encoded by RS_RS03415 and RS_RS02420.
- ITP + Cytidine ⇌ CMP + H+ + IDP in the cytosol. ITP:cytidine 5'-phosphotransferase (EC 2.7.1.48), encoded by RS_RS04515.
- H2O + 2',3'-Cyclic CMP → H+ + 3'-CMP in the cytosol. 2',3'-Cyclic CMP 3'-nucleotidohydrolase (EC 3.1.4.16), encoded by RS_RS16850.
- H2O + 2',3'-Cyclic UMP → H+ + 3'-UMP in the cytosol. 2',3'-Cyclic UMP 3'-nucleotidohydrolase (EC 3.1.4.16), encoded by RS_RS16850.
- H2O + H+ + 5-Methylcytosine → NH3 + Thymine in the cytosol. 5-Methylcytosine aminohydrolase (EC 3.5.4.1), encoded by RS_RS08030.
- H2O + UppppU → UTP + H+ + UMP in the cytosol. P1,P4-bis(5'-uridyl)-tetraphosphate uridylohydrolase (EC 3.6.1.17), encoded by RS_RS19535.
- H2O + 2 ATP + L-Glutamine + H2CO3 → 2 ADP + Phosphate + L-Glutamate + 2 H+ + Carbamoylphosphate in the cytosol. hydrogen-carbonate:L-glutamine amido-ligase (ADP-forming, carbamate-phosphorylating) (EC 6.3.5.5), encoded by RS_RS07630 and RS_RS07620.
- L-Aspartate + Carbamoylphosphate → Phosphate + H+ + N-Carbamoyl-L-aspartate in the cytosol. Carbamoyl-phosphate:L-aspartate carbamoyltransferase (EC 2.1.3.2), encoded by RS_RS03410.